Pyrimidine metabolism in Acutalibacter muris KB18
Subsystem of EMBL GEMs Acutalibacter muris KB18, a genome-scale metabolic model of Acutalibacter muris KB18. It holds 4 reactions and 4 genes.
The model file names no subsystems; reactions are grouped by the subsystem or pathway that their identifiers have in BiGG, VMH, KEGG or MetaCyc, so a group may be only a fragment of its pathway.

1. DCMP deaminase, EC 3.5.4.12
   DCMP + H+ + H2O <=> DUMP + Ammonium  (cytosol)
   Genes: WP_066537945.1

2. Pyrimidine-nucleoside phosphorylase (cytosine), EC 2.4.2.2
   Cytosine + Alpha-D-Ribose 1-phosphate => Cytidine + Phosphate  (cytosol)
   Genes: WP_066536364.1

3. Pyruvate kinase(5), EC 2.7.1.40
   H+ + IDP + Phosphoenolpyruvate => ITP + Pyruvate  (cytosol)
   Genes: WP_066536928.1

4. Uridine kinase (ITP:Uridine), EC 2.7.1.48
   ITP + Uridine => H+ + IDP + UMP  (cytosol)
   Genes: WP_066536199.1